One subsystem of blankName (saracardoso/Metabolic_Models), a genome-scale metabolic model of Homo sapiens: 73 reactions and 92 genes.

1. MAR01644, EC 4.2.1.107
   3alpha,7alpha,12alpha-trihydroxy-5beta-cholest-24-enoyl-CoA + H2O → (24R,25R)3alpha,7alpha,12alpha,24-tetrahydroxy-5beta-cholestanoyl-CoA  (mitochondria)
   Genes: ACAA1 and EHHADH and HSD17B4
   Evidence: PMID 10709654

2. MAR01651, EC 1.1.1.35, 1.1.1.211
   (24R,25R)3alpha,7alpha,12alpha,24-tetrahydroxy-5beta-cholestanoyl-CoA + NAD+ ⇌ 3alpha,7alpha,12alpha-trihydroxy-5beta-24-oxocholestanoyl-CoA + H+ + NADH  (mitochondria)
   Genes: HSD17B10 and HADHA and HADH
   Evidence: PMID 10709654

3. MAR01920, EC 3.1.6.2
   cholesterol-sulfate + H2O → cholesterol + H+ + sulfate  (cytosol)
   Genes: STS
   Evidence: PMID 1606923, 10049998 Closed in the default model.

4. MAR01924
   cholesterol + STAR → cholesterol-STAR  (cytosol)
   Genes: STARD7 or STARD8 or STARD13 or STAR or STARD9 or STARD4 or STARD5 or STARD6 or STARD10
   Evidence: PMID 15897605 Closed in the default model.

5. MAR01926
   cholesterol-STAR → cholesterol + STAR  (mitochondria)
   Evidence: PMID 16973755 Closed in the default model.

6. MAR01927, EC 1.14.13.-
   cholesterol + H+ + NADPH + O2 → 22beta-hydroxycholesterol + H2O + NADP+  (mitochondria)
   Genes: COQ6 or CYP2E1 or CYP4V2
   Evidence: PMID 9578606, 3024157 Closed in the default model.

7. MAR01928, EC 1.14.15.16
   22beta-hydroxycholesterol + H+ + NADPH + O2 → 20alpha,22beta dihydroxycholesterol + H2O + NADP+  (mitochondria)
   Genes: CYP11A1
   Evidence: PMID 3024157, 9578606 Closed in the default model.

8. MAR01929, EC 1.14.15.16
   20alpha,22beta dihydroxycholesterol + H+ + NADPH + O2 → 2 H2O + isocaproic-aldehyde + NADP+ + pregnenolone  (mitochondria)
   Genes: CYP11A1
   Evidence: PMID 9578606, 3024157 Closed in the default model.

9. MAR07935, EC 1.14.15.6
   cholesterol + H+ + NADPH + 2 O2 → 2 H2O + isocaproic-aldehyde + NADP+ + pregnenolone  (mitochondria)
   Genes: CYP11A1

10. Formation of 21-hydroxypregnenolone, EC 1.14.99.10
   H+ + NADPH + O2 + pregnenolone → 21-hydroxypregnenolone + H2O + NADP+  (cytosol)
   Genes: CYP21A2 Closed in the default model.

11. Formation of 11-deoxycorticosterone, EC 1.1.1.145, 5.3.3.1
   21-hydroxypregnenolone + NAD+ → 11-deoxycorticosterone + H+ + NADH  (cytosol)
   Genes: HSD3B1 or HSD3B2 Closed in the default model.

12. MAR01948, EC 1.14.99.10
   17alpha-hydroxypregnenolone + H+ + NADPH + O2 → 17alpha,21-dihydroxypregnenolone + H2O + NADP+  (cytosol)
   Genes: CYP21A2 Closed in the default model.

13. MAR01949, EC 1.1.1.145, 5.3.3.1
   17alpha,21-dihydroxypregnenolone + NAD+ → 11-deoxycortisol + H+ + NADH  (cytosol)
   Genes: HSD3B1 or HSD3B2 Closed in the default model.

14. MAR01990, EC 1.14.99.10
   cortisol + H2O + NADP+ → 21-deoxycortisol + H+ + NADPH + O2  (cytosol)
   Genes: CYP21A2 Closed in the default model.

15. MAR01991, EC 1.14.99.9
   21-deoxycortisol + H2O + NADP+ → 11beta-hydroxyprogesterone + H+ + NADPH + O2  (cytosol)
   Genes: CYP17A1 Closed in the default model.

16. MAR01992, EC 1.14.99.10
   11beta-hydroxyprogesterone + H+ + NADPH + O2 → corticosterone + H2O + NADP+  (cytosol)
   Genes: CYP21A2

17. MAR02003, EC 1.1.1.213
   3alpha-hydroxy-5alpha-pregnan-20-one + NADP+ → 5alpha-pregnane-3,20-dione + H+ + NADPH  (cytosol)
   Genes: AKR1C2 or AKR1C1 or AKR1C3 or AKR1C4 Closed in the default model.

18. MAR02002, EC 1.3.1.30
   5alpha-pregnane-3,20-dione + NADP+ ⇌ H+ + NADPH + progesterone  (cytosol)
   Genes: SRD5A3 or SRD5A1 or SRD5A2

19. MAR01993, EC 1.14.15.4
   H+ + NADPH + O2 + progesterone → 11beta-hydroxyprogesterone + H2O + NADP+  (cytosol)
   Genes: CYP11B1 or CYP11B2

20. MAR02007, EC 1.14.99.10
   H+ + NADPH + O2 + progesterone → 11-deoxycorticosterone + H2O + NADP+  (cytosol)
   Genes: CYP21A2
   Evidence: PMID 3487786, 3038528

21. MAR07976
   H+ + NADPH + progesterone → 20alpha-hydroxy-4-pregnen-3-one + NADP+  (cytosol)
   Genes: AKR1C1

22. MAR10066
   20alpha-hydroxy-4-pregnen-3-one + NAD+ → H+ + NADH + progesterone  (cytosol)
   Genes: AKR1C1
   Evidence: PMID 11013348, 6935192, 10557352, 8172618 Closed in the default model.

23. MAR02004, EC 1.1.1.50
   5alpha-pregnane-3,20-dione + H+ + NADH ⇌ allopregnanolone + NAD+  (cytosol)
   Genes: AKR1C4
   Evidence: PMID 12416991

24. MAR02005, EC 1.14.99.10
   allopregnanolone + H+ + NADH + O2 → 21-hydroxyallopregnanolone + H2O + NAD+  (cytosol)
   Genes: CYP21A2
   Evidence: PMID 12376740

25. MAR02009, EC 1.14.15.4
   11-deoxycorticosterone + H+ + NADPH + O2 → corticosterone + H2O + NADP+  (mitochondria)
   Genes: CYP11B1 or CYP11B2
   Evidence: PMID 2592361, 1741400 Closed in the default model.

26. MAR02010, EC 1.14.15.5
   corticosterone + H+ + NADPH + O2 → 18-hydroxycorticosterone + H2O + NADP+  (mitochondria)
   Genes: CYP11B2
   Evidence: PMID 2592361, 2256920 Closed in the default model.

27. MAR02011, EC 1.14.15.5
   18-hydroxycorticosterone + H+ + NADPH + O2 → aldosterone + 2 H2O + NADP+  (mitochondria)
   Genes: CYP11B2
   Evidence: PMID 2592361, 2256920 Closed in the default model.

28. MAR04766, EC 2.4.1.17
   bilirubin + 2 UDP-glucuronate → bilirubin-bisglucuronoside + 2 UDP  (endoplasmic reticulum)
   Genes: UGT2B10 or UGT2A3 or UGT2B28 or UGT3A1 or UGT2B4 or UGT1A6 or UGT3A2 or UGT2B7 or UGT2A1 or UGT2B15 or UGT2B17 or UGT2B11 or UGT1A5 or UGT1A9 or UGT1A1 or UGT1A8 or UGT1A10 or UGT1A3 or UGT1A7 or UGT1A4
   Evidence: PMID 10575553, 12920162, 16399341 Closed in the default model.

29. MAR06795, EC 1.11.1.8
   2 3,5-diiodo-L-tyrosine + H2O2 → dehydroalanine + 2 H2O + thyroxine  (cytosol)
   Genes: TPO Closed in the default model.

30. MAR06796, EC 1.11.1.8
   3,5-diiodo-L-tyrosine + 3-iodo-L-tyrosine + H2O2 → dehydroalanine + 2 H2O + triiodothyronine  (cytosol)
   Genes: TPO Closed in the default model.

31. MAR07930, EC 5.3.3.1
   NAD+ + pregnenolone → H+ + NADH + progesterone  (cytosol)
   Genes: HSD3B1 or HSD3B2 Closed in the default model.

32. MAR07934, EC 1.14.15.5
   11-deoxycorticosterone + H+ + NADPH + 2 O2 → aldosterone + 2 H2O + NADP+  (mitochondria)
   Genes: CYP11B2

33. MAR07936, EC 1.14.99.9
   17alpha-hydroxypregnenolone + H+ + NADPH + 0.5 O2 → acetaldehyde + dehydroepiandrosterone + H2O + NADP+  (endoplasmic reticulum)
   Genes: CYP17A1 Closed in the default model.

34. MAR07954, EC 5.3.3.1
   dehydroepiandrosterone + NAD+ → 4-androstene-3,17-dione + H+ + NADH  (endoplasmic reticulum)
   Genes: HSD3B1 or HSD3B2 Closed in the default model.

35. MAR07940
   4-androstene-3,17-dione + NADPH + 2 O2 → estrone + formate + 2 H2O + NADP+  (endoplasmic reticulum)
   Genes: CYP3A43 or CYP2D6 or CYP3A5 or CYP2C18 or CYP2E1 or CYP2J2 or CYP19A1 or CYP1B1 or CYP2C9 or CYP2C8 or CYP1A1 or CYP1A2 or CYP4B1 or CYP2U1 or CYP3A4 or CYP3A7 or CYP2S1 or CYP4F11 or CYP4Z1 or CYP4F12 or CYP4X1 or CYP4F8 or CYP2B6 or CYP2F1 or CYP2A13 or CYP2A7 or CYP2A6 or CYP3A7-CYP3A51P Closed in the default model.

36. MAR07962, EC 2.4.1.17
   estrone + UDP-glucuronate → estrone-glucuronide + UDP  (endoplasmic reticulum)
   Genes: UGT1A1 or UGT1A8 or UGT1A10 Closed in the default model.

37. MAR07968, EC 1.1.1.62, 1.1.1.64
   estrone + H+ + NADH → estradiol-17beta + NAD+  (endoplasmic reticulum)
   Genes: HSD17B6 or HSD17B2 or HSD17B1 or HSD17B7 or HSD17B12 or HSD17B11 or HSD17B8 Closed in the default model.

38. MAR07648, EC 2.4.1.17
   estradiol-17beta + UDP-glucuronate → estradiol-17beta 3-glucuronide + UDP  (endoplasmic reticulum)
   Genes: UGT2B10 or UGT2A3 or UGT2B28 or UGT3A1 or UGT2B4 or UGT1A6 or UGT3A2 or UGT2B7 or UGT2A1 or UGT2B15 or UGT2B17 or UGT2B11 or UGT1A5 or UGT1A9 or UGT1A1 or UGT1A8 or UGT1A10 or UGT1A3 or UGT1A7 or UGT1A4

39. ESTRr
   estradiol-17beta + H+ + NADPH + O2 → estriol + H2O + NADP+  (endoplasmic reticulum)

40. MAR07984, EC 2.4.1.17
   estriol + UDP-glucuronate → 16-glucuronide-estriol + UDP  (endoplasmic reticulum)
   Genes: UGT2B28 or UGT2B4 or UGT1A1 or UGT1A8 or UGT1A10 Closed in the default model.

41. MAR02041, EC 1.1.1.62, 1.1.1.64
   estrone [endoplasmic reticulum] + H+ [cytosol] + NADPH [endoplasmic reticulum] → estradiol-17beta [endoplasmic reticulum] + NADP+ [endoplasmic reticulum]
   Genes: HSD17B6 or HSD17B2 or HSD17B1 or HSD17B7 or HSD17B12 or HSD17B11 or HSD17B8
   Evidence: PMID 19027824 Closed in the default model.

42. Testicular 17-Beta-Hydroxysteroid Dehydrogenase, EC 1.1.1.62
   estrone + H+ + NADPH → estradiol-17beta + NADP+  (endoplasmic reticulum)
   Genes: HSD17B7
   Evidence: PMID 12732193

43. MAR07955, EC 1.1.1.239
   4-androstene-3,17-dione + H+ + NADH → NAD+ + testosterone  (endoplasmic reticulum)
   Genes: HSD17B6 or HSD17B2 or HSD17B8 Closed in the default model.

44. MAR07941
   NADPH + 2 O2 + testosterone → estradiol-17beta + formate + 2 H2O + NADP+  (endoplasmic reticulum)
   Genes: CYP3A43 or CYP2D6 or CYP3A5 or CYP2C18 or CYP2E1 or CYP2J2 or CYP19A1 or CYP1B1 or CYP2C9 or CYP2C8 or CYP1A1 or CYP1A2 or CYP4B1 or CYP2U1 or CYP3A4 or CYP3A7 or CYP2S1 or CYP4F11 or CYP4Z1 or CYP4F12 or CYP4X1 or CYP4F8 or CYP2B6 or CYP2F1 or CYP2A13 or CYP2A7 or CYP2A6 or CYP3A7-CYP3A51P Closed in the default model.

45. MAR07957, EC 1.14.14.1
   H+ + NADPH + O2 + testosterone → 19-hydroxytestosterone + H2O + NADP+  (endoplasmic reticulum)
   Genes: CYP3A43 or CYP2D6 or CYP3A5 or CYP2C18 or CYP2E1 or CYP2J2 or CYP19A1 or CYP1B1 or CYP2C9 or CYP2C8 or CYP1A1 or CYP1A2 or CYP4B1 or CYP2U1 or CYP3A4 or CYP3A7 or CYP2C19 or CYP2S1 or CYP4F11 or CYP4Z1 or CYP4F12 or CYP4X1 or CYP4F8 or CYP2B6 or CYP2F1 or CYP2A13 or CYP2A7 or CYP2A6 or CYP3A7-CYP3A51P Closed in the default model.

46. MAR07958, EC 1.14.14.1
   H+ + NADPH + O2 + testosterone → 6beta-hydroxytestosterone + H2O + NADP+  (endoplasmic reticulum)
   Genes: CYP3A7 or CYP3A7-CYP3A51P Closed in the default model.

47. MAR07959, EC 2.4.1.17
   testosterone + UDP-glucuronate → testosterone glucuronide + UDP  (endoplasmic reticulum)
   Genes: UGT2B28 or UGT2B7 or UGT2B17 or UGT1A1 or UGT1A8 or UGT1A10 Closed in the default model.

48. MAR07939, EC 5.3.3.1
   17alpha-hydroxypregnenolone + NAD+ → 17alpha-hydroxyprogesterone + H+ + NADH  (endoplasmic reticulum)
   Genes: HSD3B1 or HSD3B2 Closed in the default model.

49. MAR07928, EC 1.14.99.10
   17alpha-hydroxyprogesterone + H+ + NADPH + O2 → 11-deoxycortisol + H2O + NADP+  (endoplasmic reticulum)
   Genes: CYP21A2

50. MAR07938, EC 1.14.99.9
   17alpha-hydroxyprogesterone + H+ + NADPH + 0.5 O2 → 4-androstene-3,17-dione + acetaldehyde + H2O + NADP+  (endoplasmic reticulum)
   Genes: CYP17A1 Closed in the default model.

51. MAR07942, EC 1.1.1.146
   cortisone + H+ + NADPH ⇌ cortisol + NADP+  (endoplasmic reticulum)
   Genes: HSD11B1

52. MAR07943, EC 1.1.1.-
   cortisone + H+ + NADH ⇌ cortisol + NAD+  (endoplasmic reticulum)
   Genes: HSD11B2

53. RE2768R, EC 2.3.1.65
   cortisol + H+ + NADPH → 11beta-hydroxyandrost-4-ene-3,17-dione + acetaldehyde + H2O + NADP+  (endoplasmic reticulum)
   Genes: CYP17A1
   Evidence: PMID 10049998 Closed in the default model.

54. MAR07945, EC 3.1.6.2
   estrone 3-sulfate + H2O → estrone + H+ + sulfate  (endoplasmic reticulum)
   Genes: STS Closed in the default model.

55. MAR07948, EC 3.1.6.2
   H2O + pregnenolone sulfate → H+ + pregnenolone + sulfate  (endoplasmic reticulum)
   Genes: STS Closed in the default model.

56. MAR07931, EC 5.3.3.1
   NAD+ + pregnenolone → H+ + NADH + progesterone  (endoplasmic reticulum)
   Genes: HSD3B1 or HSD3B2 Closed in the default model.

57. MAR07932, EC 1.14.99.10
   H+ + NADPH + O2 + progesterone → 11-deoxycorticosterone + H2O + NADP+  (endoplasmic reticulum)
   Genes: CYP21A2 Closed in the default model.

58. MAR07937, EC 1.14.99.9
   H+ + NADPH + O2 + progesterone → 17alpha-hydroxyprogesterone + H2O + NADP+  (endoplasmic reticulum)
   Genes: CYP17A1 Closed in the default model.

59. MAR07950, EC 3.1.6.2
   cholesterol-sulfate + H2O → cholesterol + H+ + sulfate  (endoplasmic reticulum)
   Genes: STS Closed in the default model.

60. MAR07952, EC 3.1.6.2
   dehydroepiandrosterone sulfate + H2O → dehydroepiandrosterone + H+ + sulfate  (endoplasmic reticulum)
   Genes: STS Closed in the default model.

61. MAR07965, EC 2.4.1.17
   androsterone + UDP-glucuronate → androsterone-glucuronide + UDP  (endoplasmic reticulum)
   Genes: UGT2B28 or UGT2B7 or UGT2B17 or UGT1A1 or UGT1A8 or UGT1A10

62. MAR07970, EC 1.1.1.270
   androsterone + H+ + NADPH + 1.5 O2 → 16alpha-hydroxydehydroepiandrosterone + 2 H2O + NADP+  (endoplasmic reticulum)
   Genes: HSD17B7

63. MAR07971, EC 5.3.3.1
   16alpha-hydroxydehydroepiandrosterone + H+ + NADH → 5alpha-androstane-3,17-dione + H2O + NAD+  (endoplasmic reticulum)
   Genes: HSD3B1 or HSD3B2

64. MAR07972, EC 5.3.3.1
   16alpha-hydroxydehydroepiandrosterone + H+ + NADPH → 5alpha-androstane-3,17-dione + H2O + NADP+  (endoplasmic reticulum)
   Genes: HSD3B1 or HSD3B2 Closed in the default model.

65. MAR07973, EC 5.3.3.1
   17alpha-hydroxypregnenolone + NAD+ → 17alpha-hydroxyprogesterone + H+ + NADH  (cytosol)
   Genes: HSD3B1 or HSD3B2 Closed in the default model.

66. MAR01989, EC 1.14.15.4
   17alpha-hydroxyprogesterone + H+ + NADPH + O2 → 21-deoxycortisol + H2O + NADP+  (cytosol)
   Genes: CYP11B1 or CYP11B2 Closed in the default model.

67. MAR07974, EC 2.8.2.14
   5-alpha-dihydrotestosterone + PAPS → 5alpha-dihydrotestosterone-sulfate + H+ + PAP  (cytosol)
   Genes: SULT2A1 Closed in the default model.

68. MAR07978, EC 2.8.2.14
   PAPS + testosterone → H+ + PAP + testosterone sulfate  (cytosol)
   Genes: SULT2A1 Closed in the default model.

69. MAR07980, EC 2.4.1.17
   etiocholanolone + UDP-glucuronate → etiocholan-3alpha-ol-17-one 3-glucuronide + UDP  (endoplasmic reticulum)
   Genes: UGT1A1 or UGT1A8 or UGT1A10

70. MAR07987, EC 2.4.1.17
   5-alpha-dihydrotestosterone + UDP-glucuronate → 5alpha-dihydrotestosterone-glucuronide + UDP  (endoplasmic reticulum)
   Genes: UGT2B28 or UGT2B4 or UGT1A1 or UGT1A8 or UGT1A10 Closed in the default model.

71. UDP-Glucuronosyltransferase 1-10 Precursor, Microsomal, EC 2.4.1.17
   bilirubin + UDP-glucuronate ⇌ bilirubin-monoglucuronoside + UDP  (endoplasmic reticulum)
   Genes: UGT1A8
   Evidence: PMID 7945246

72. Hydroxylation of Androst-4-Ene-3, 17-Dione, EC 1.14.14.1
   4-androstene-3,17-dione + H+ + NADPH + O2 → H2O + NADP+ + 19-Hydroxyandrost-4-Ene-3,17-Dione  (cytosol)
   Genes: CYP2D6
   Evidence: PMID 21962087 Closed in the default model.

73. ESTR2r, EC 6.2.1.2
   16alpha-hydroxyestrone + H+ + NADH → estriol + NAD+  (endoplasmic reticulum) Closed in the default model.

Subsystem: Steroid metabolism